AGORA 1.03 Staphylococcus arlettae CVD059: Oxidative phosphorylation
Organism: Staphylococcus arlettae CVD059
3 reactions and 5 genes.

1. Cytochrome Cbb3 oxidase (Ubiquinol)
   4 proton [cytosol] + 0.5 O2 [cytosol] + Ubiquinol-8 [cytosol] → Water [cytosol] + 4 proton [extracellular space] + Ubiquinone-8 [cytosol]
   Genes: 1212545.3.peg.1360 and 1212545.3.peg.1361 and 1212545.3.peg.1362 and 1212545.3.peg.1363

2. Cytochrome oxidase, proton pump (Menaquinol)
   4 proton [cytosol] + Menaquinol 8 [cytosol] + 0.5 O2 [cytosol] → Water [cytosol] + 4 proton [extracellular space] + Menaquinone 8 [cytosol]
   Genes: 1212545.3.peg.1360 and 1212545.3.peg.1361 and 1212545.3.peg.1362 and 1212545.3.peg.1363

3. Inorganic Diphosphatase, EC 3.6.1.1
   Water + Diphosphate → proton + 2 hydrogenphosphate  (cytosol)
   Genes: g.25560.CDS.114